AGORA2 Enterococcus faecium UAA1022: Starch and sucrose metabolism
Organism: Enterococcus faecium UAA1022
9 reactions and 9 genes.

1. 1,4-beta-D-Glucan glucohydrolase, EC 3.2.1.21
   cellobiose + Water → 2 D-glucose  (cytosol)
   Genes: U9S_RS09590 or U9S_RS04585 or U9S_RS13220 or U9S_RS14290

2. beta-glucosidase (methyl-alpha-D-glucoside), EC 3.2.1.21
   Water + alpha-Methyl-D-glucoside ⇌ D-glucose + methanol  (cytosol)
   Genes: U9S_RS09590 or U9S_RS13220 or U9S_RS04585 or U9S_RS14290

3. beta-glucosidase, EC 3.2.1.21
   Water + beta-Methylglucoside ⇌ D-glucose + methanol  (cytosol)
   Genes: U9S_RS09590 or U9S_RS04585 or U9S_RS13220 or U9S_RS14290

4. Maltose phosphorylase, EC 2.4.1.8
   Maltose + hydrogenphosphate ⇌ beta D-Glucose 1-phosphate + D-glucose  (cytosol)
   Genes: (U9S_RS04975 or U9S_RS05605) and (U9S_RS04975 or U9S_RS05605)

5. alpha,alpha-Trehalose:orthophosphate beta-D-glucosyltransferase, EC 2.4.1.64
   hydrogenphosphate + Trehalose ⇌ beta D-Glucose 1-phosphate + D-glucose  (cytosol)
   Genes: (U9S_RS04975 or U9S_RS05605) and (U9S_RS04975 or U9S_RS05605)

6. Alpha-Glucosidase, EC 3.2.1.20
   Water + Maltose → 2 D-glucose  (cytosol)
   Genes: U9S_RS07960

7. maltose-6-phosphate hydrolase, EC 3.2.1.122
   Water + Maltose 6-phosphate → D-Glucose 6-phosphate + D-glucose  (cytosol)

8. maltose O-acetyltransferase, EC 2.3.1.79
   Acetyl-CoA + Maltose ⇌ Acetyl-maltose + Coenzyme A  (cytosol)
   Genes: U9S_RS03965

9. trehalose-6-phosphate hydrolase, EC 3.2.1.93
   Water + alpha,alpha-Trehalose 6-phosphate → D-Glucose 6-phosphate + D-glucose  (cytosol)
   Genes: U9S_RS05165

Genes: U9S_RS09590, U9S_RS04585, U9S_RS13220, U9S_RS14290, U9S_RS07960, U9S_RS03965, U9S_RS04975, U9S_RS05605, U9S_RS05165